Organism: Caenorhabditis elegans
Category: Metabolic

Summary:
A triglyceride (TG, triacylglycerol, TAG, or triacylglyceride) is an ester derived from glycerol and three fatty acids. Triglycerides are the main constituents of body fat in humans and other animals, as well as vegetable fat (Wikipedia). De novo biosynthesis of triglycerides is also known as the phosphatidic acid pathway. All membrane-localized enzymes are coloured dark green in the image. First, dihydroxyacetone phosphate (or glycerone phosphate) from glycolysis is used by the cytoplasmic enzyme glycerol-3-phosphate dehydrogenase [NAD(+)] to synthesize sn-glycerol 3-phosphate. Second, the mitochondrial outer membrane enzyme glycerol-3-phosphate acyltransferase esterifies an acyl-group to the sn-1 position of sn-glycerol 3-phosphate to form 1-acyl-sn-glycerol 3-phosphate (lysophosphatidic acid or LPA). The next three steps are localized to the endoplasmic reticulum membrane. The enzyme 1-acyl-sn-glycerol-3-phosphate acyltransferase converts LPA into phosphatidic acid (1,2-diacyl-sn-glycerol 3-phosphate) by esterifying an acyl-group to the sn-2 position of the glycerol backbone. Next, phosphatidate phosphatase catalyzes the conversion of phosphatidic acid into diacylglycerol. Last, the enzyme diacylglycerol O-acyltransferase synthesizes triacylglycerol from diacylglycerol and a fatty acyl-CoA.

Proteins:
Probable glycerol-3-phosphate dehydrogenase 2 (gpdh-2, P34517); O-acyltransferase (mboa-2, Q9NCE1); LiPIN (Mammalian lipodystrophy associated) homolog (lpin-1, Q9XXT5); Putative 1-acyl-sn-glycerol-3-phosphate acyltransferase acl-1 (acl-1, Q93841); Probable glycerol-3-phosphate acyltransferase, mitochondrial (acl-6, Q22949)

Metabolites:
Coenzyme A; DG(16:1(9Z)/18:2(9Z,12Z)/0:0); Dihydroxyacetone phosphate; Glycerol 3-phosphate; Hydrogen Ion; LPA(16:1(9Z)/0:0); Linoleoyl-CoA; Meadoyl-CoA; NAD; NADH; PA(16:1(9Z)/18:2(9Z,12Z)); Palmitoleyl-CoA; Phosphate; TG(16:1(9Z)/18:2(9Z,12Z)/20:3(5Z,8Z,11Z)); Water

Reactions:
1. NADH + Dihydroxyacetone phosphate + Hydrogen Ion => NAD + Glycerol 3-phosphate; enzyme: Glycerol-3-phosphate dehydrogenase [NAD(+)], cytoplasmic (gpdh-2)
2. Palmitoleyl-CoA + Glycerol 3-phosphate => Coenzyme A + LPA(16:1(9Z)/0:0); enzyme: Probable glycerol-3-phosphate acyltransferase, mitochondrial (acl-6)
3. Transport: LPA(16:1(9Z)/0:0) [Mitochondrial Outer Membrane] => LPA(16:1(9Z)/0:0) [Endoplasmic Reticulum Membrane]
4. Linoleoyl-CoA + LPA(16:1(9Z)/0:0) => Coenzyme A + PA(16:1(9Z)/18:2(9Z,12Z)); enzyme: Putative 1-acyl-sn-glycerol-3-phosphate acyltransferase acl-1 (acl-1)
5. PA(16:1(9Z)/18:2(9Z,12Z)) + Water => DG(16:1(9Z)/18:2(9Z,12Z)/0:0) + Phosphate; enzyme: LiPIN (Mammalian lipodystrophy associated) homolog (lpin-1)
6. Meadoyl-CoA + DG(16:1(9Z)/18:2(9Z,12Z)/0:0) => TG(16:1(9Z)/18:2(9Z,12Z)/20:3(5Z,8Z,11Z)) + Coenzyme A; enzyme: O-acyltransferase (mboa-2)

Linked pathways:
Glycolysis via Dihydroxyacetone phosphate

Pathway: De Novo Triacylglycerol Biosynthesis TG(16:1(9Z)/18:2(9Z,12Z)/20:3(5Z,8Z,11Z)) (SMP0085908, PW086927)